O-Antigen nucleotide sugar biosynthesis - Leuconostoc mesenteroides KFRI-MG
KEGG pathway lmk00541
Organism: Leuconostoc mesenteroides KFRI-MG (Prokaryotes > Bacteria > Bacilli > Leuconostoc)
The steps and any description are KEGG's general ones. This genome's genes are matched to them by orthology.
Class: Metabolism > Glycan biosynthesis and metabolism

## dTDP-L-Rha biosynthesis, Glc-1P => dTDP-L-Rha (module M00793, complete in this genome)
(1) D-Glucose 1-phosphate => dTDP-glucose. dTTP + D-Glucose 1-phosphate <=> Diphosphate + dTDP-glucose (R02328, EC 2.7.7.24). Catalysed by glucose-1-phosphate thymidylyltransferase: LMES_1201.
(2) dTDP-glucose => dTDP-4-oxo-6-deoxy-D-glucose. dTDP-glucose <=> dTDP-4-oxo-6-deoxy-D-glucose + H2O (R06513, EC 4.2.1.46). Catalysed by dTDP-glucose 4,6-dehydratase: LMES_1199.
(3) dTDP-4-oxo-6-deoxy-D-glucose <=> dTDP-4-dehydro-beta-L-rhamnose (R06514, EC 5.1.3.13). Catalysed by dTDP-4-dehydrorhamnose 3,5-epimerase: LMES_1200.
(4) dTDP-4-dehydro-beta-L-rhamnose => dTDP-L-rhamnose. dTDP-L-rhamnose + NADP+ <=> dTDP-4-dehydro-beta-L-rhamnose + NADPH + H+ (R02777, EC 1.1.1.133). Catalysed by dTDP-4-dehydrorhamnose reductase: LMES_1198.

## Further reactions
  D-Glucose 1-phosphate <=> UDP-glucose. UTP + D-Glucose 1-phosphate <=> Diphosphate + UDP-glucose (R00289, EC 2.7.7.9). Catalysed by UTP--glucose-1-phosphate uridylyltransferase: LMES_0527.
  N-Acetyl-alpha-D-glucosamine 1-phosphate => UDP-N-acetyl-alpha-D-glucosamine. UTP + N-Acetyl-alpha-D-glucosamine 1-phosphate <=> Diphosphate + UDP-N-acetyl-alpha-D-glucosamine (R00416, EC 2.7.7.23). Catalysed by bifunctional UDP-N-acetylglucosamine pyrophosphorylase / glucosamine-1-phosphate N-acetyltransferase: LMES_1392.

## Other genes on the map
  LMES_0228: UDP-glucose 4-epimerase [K01784; EC 5.1.3.2]
  LMES_1178: UDP-galactopyranose mutase [K01854; EC 5.4.99.9]
  LMES_1536: Phosphomannose isomerase [K01809; EC 5.3.1.8]

## Modules complete in this genome
  dTDP-L-Rha biosynthesis, Glc-1P => dTDP-L-Rha (M00793)
